A KEGG organism pathway
Organism: Bacillus amyloliquefaciens CC178 (Prokaryotes > Bacteria > Bacilli > Bacillus)
Derived from the reference map by orthology, which does not show that the pathway is active here.
Only part of this genome's gene assignments is listed here.

## Reactions
* L-Glutamyl 5-phosphate => L-Glutamate 5-semialdehyde. L-Glutamate 5-semialdehyde + Orthophosphate + NADP+ <=> L-Glutamyl 5-phosphate + NADPH + H+ (R03313, EC 1.2.1.41). Catalysed by glutamate-5-semialdehyde dehydrogenase: U471_13090.

Name of this pathway: Carbapenem biosynthesis - Bacillus amyloliquefaciens CC178
KEGG pathway bamc00332
Class: Metabolism > Biosynthesis of other secondary metabolites
